One subsystem of Lactobacillus salivarius str. Ren (Tjmoutinho/Lactobacillus), a genome-scale metabolic model of Ligilactobacillus salivarius str. Ren: 7 reactions and 5 genes.
The model file names no subsystems; reactions are grouped by the subsystem or pathway that their identifiers have in BiGG, VMH, KEGG or MetaCyc, so a group may be only a fragment of its pathway.

1. D-erythrose 4-phosphate:NAD+ oxidoreductase, EC 1.2.1.72
   H2O + NAD + D-Erythrose4-phosphate → NADH + 2 H+ + 4-Phosphoerythronate  (cytosol)
   Genes: 1194971_._3_._peg_._1116

2. ATP:pyridoxal 5'-phosphotransferase, EC 2.7.1.35
   ATP + Pyridoxal ⇌ ADP + Pyridoxal phosphate + H+  (cytosol)
   Genes: 1194971_._3_._peg_._1604 or 1194971_._3_._peg_._1449

3. O-Phospho-4-hydroxy-L-threonine phospho-lyase (adding water), EC 4.2.3.1
   H2O + 4-(Phosphonooxy)-threonine → Phosphate + 4-Hydroxy-L-threonine  (cytosol)
   Genes: 1194971_._3_._peg_._1452

4. ATP:pyridoxine 5'-phosphotransferase, EC 2.7.1.-, 2.7.1.35
   ATP + Pyridoxol ⇌ ADP + H+ + Pyridoxine phosphate  (cytosol)
   Genes: 1194971_._3_._peg_._1604 or 1194971_._3_._peg_._1449

5. ATP:pyridoxal 5'-phosphotransferase, EC 2.7.1.35
   ATP + PM ⇌ ADP + H+ + Pyridoxamine phosphate  (cytosol)
   Genes: 1194971_._3_._peg_._1604 or 1194971_._3_._peg_._1449

6. O-Phospho-4-hydroxy-L-threonine:2-oxoglutarate aminotransferase, EC 2.6.1.52
   2-Oxoglutarate + 4-(Phosphonooxy)-threonine ⇌ L-Glutamate + 2-Oxo-3-hydroxy-4-phosphobutanoate  (cytosol)
   Genes: 1194971_._3_._peg_._103

7. Pyridoxal 5-phosphate synthase
   L-Glutamine + Glyceraldehyde3-phosphate + D-Ribulose5-phosphate → 3 H2O + Phosphate + Pyridoxal phosphate + L-Glutamate + H+  (cytosol)

Genes: 1194971_._3_._peg_._1116, 1194971_._3_._peg_._1604, 1194971_._3_._peg_._1449, 1194971_._3_._peg_._1452, 1194971_._3_._peg_._103

Subsystem: Vitamin B6 metabolism